AGORA2 Escherichia coli PA3: Peptide metabolism
Organism: Escherichia coli PA3
18 reactions and 9 genes.

1. Hydrolysis of L-alanyl-L-aspartate, EC 3.4.11.23
   L-alanyl-L-aspartate + Water <-> L-alanine + L-aspartate  (cytosol)
   Genes: ECPA3_RS23675 or ECPA3_RS00760 or ECPA3_RS09990 or ECPA3_RS11750 or ECPA3_RS23205 or (ECPA3_RS28965 or ECPA3_RS28960) or ECPA3_RS09355 or (ECPA3_RS24845 or ECPA3_RS28960 or ECPA3_RS28965)
   MetaNetX MNXR63966

2. Hydrolysis of L-alanyl-L-glutamine, EC 3.4.11.23
   L-alanyl-L-glutamine + Water <-> L-alanine + L-glutamine  (cytosol)
   Genes: ECPA3_RS23675 or ECPA3_RS00760 or ECPA3_RS09990 or ECPA3_RS11750 or ECPA3_RS23205 or (ECPA3_RS28960 or ECPA3_RS28965) or ECPA3_RS09355 or (ECPA3_RS28960 or ECPA3_RS28965 or ECPA3_RS24845)
   MetaNetX MNXR63967

3. Hydrolysis of L-alanyl-L-glutamate, EC 3.4.11.23
   L-alanyl-L-glutamate + Water <-> L-alanine + L-glutamate  (cytosol)
   Genes: ECPA3_RS23675 or ECPA3_RS00760 or ECPA3_RS09990 or ECPA3_RS11750 or ECPA3_RS23205 or (ECPA3_RS28965 or ECPA3_RS28960) or ECPA3_RS09355 or (ECPA3_RS24845 or ECPA3_RS28965 or ECPA3_RS28960)
   MetaNetX MNXR46338

4. Hydrolysis of L-alanylglycine, EC 3.4.11.23
   L-alanylglycine + Water <-> L-alanine + Glycine  (cytosol)
   Genes: ECPA3_RS23675 or ECPA3_RS00760 or ECPA3_RS09990 or ECPA3_RS11750 or ECPA3_RS23205 or (ECPA3_RS28960 or ECPA3_RS28965) or ECPA3_RS09355 or (ECPA3_RS28960 or ECPA3_RS28965 or ECPA3_RS24845)
   MetaNetX MNXR63968

5. Hydrolysis of L-alanyl-L-histidine, EC 3.4.11.23
   L-alanyl-L-histidine + Water <-> L-alanine + L-histidine  (cytosol)
   Genes: ECPA3_RS23675 or ECPA3_RS00760 or ECPA3_RS09990 or ECPA3_RS11750 or ECPA3_RS23205 or (ECPA3_RS28960 or ECPA3_RS28965) or ECPA3_RS09355 or (ECPA3_RS28965 or ECPA3_RS28960 or ECPA3_RS24845)
   MetaNetX MNXR63969

6. Hydrolysis of L-alanyl-L-leucine, EC 3.4.11.23
   L-alanyl-L-leucine + Water <-> L-alanine + L-leucine  (cytosol)
   Genes: ECPA3_RS23675 or ECPA3_RS00760 or ECPA3_RS09990 or ECPA3_RS11750 or ECPA3_RS23205 or (ECPA3_RS28960 or ECPA3_RS28965) or ECPA3_RS09355 or (ECPA3_RS24845 or ECPA3_RS28965 or ECPA3_RS28960)
   MetaNetX MNXR14387

7. Hydrolysis of L-alanyl-L-threonine, EC 3.4.11.23
   L-alanyl-L-threonine + Water <-> L-alanine + L-threonine  (cytosol)
   Genes: ECPA3_RS23675 or ECPA3_RS00760 or ECPA3_RS09990 or ECPA3_RS11750 or ECPA3_RS23205 or (ECPA3_RS28960 or ECPA3_RS28965) or ECPA3_RS09355 or (ECPA3_RS24845 or ECPA3_RS28960 or ECPA3_RS28965)
   MetaNetX MNXR80879

8. Hydrolysis of L-methionyl-L-alanine, EC 3.4.11.23
   Water + L-methionyl-L-alanine <-> L-alanine + L-methionine  (cytosol)
   Genes: ECPA3_RS23675 or ECPA3_RS00760 or ECPA3_RS09990 or ECPA3_RS11750 or ECPA3_RS23205 or (ECPA3_RS28965 or ECPA3_RS28960) or ECPA3_RS09355 or (ECPA3_RS28965 or ECPA3_RS28960 or ECPA3_RS24845)
   MetaNetX MNXR80876

9. Hydrolysis of Glycyl-L-methionine, EC 3.4.11.23
   Glycyl-L-methionine + Water <-> Glycine + L-methionine  (cytosol)
   Genes: ECPA3_RS23675 or ECPA3_RS00760 or ECPA3_RS09990 or ECPA3_RS11750 or ECPA3_RS23205 or (ECPA3_RS28960 or ECPA3_RS28965) or ECPA3_RS09355 or (ECPA3_RS28960 or ECPA3_RS28965 or ECPA3_RS24845)
   MetaNetX MNXR63965

10. Hydrolysis of Glycyl-L-asparagine, EC 3.4.11.23
   Glycyl-L-asparagine + Water <-> L-asparagine + Glycine  (cytosol)
   Genes: ECPA3_RS23675 or ECPA3_RS00760 or ECPA3_RS09990 or ECPA3_RS11750 or ECPA3_RS23205 or (ECPA3_RS28960 or ECPA3_RS28965) or ECPA3_RS09355 or (ECPA3_RS28960 or ECPA3_RS28965 or ECPA3_RS24845)
   MetaNetX MNXR63971

11. Hydrolysis of Glycyl-L-aspartate, EC 3.4.11.23
   Glycyl-L-aspartate + Water <-> L-aspartate + Glycine  (cytosol)
   Genes: ECPA3_RS23675 or ECPA3_RS00760 or ECPA3_RS09990 or ECPA3_RS11750 or ECPA3_RS23205 or (ECPA3_RS28965 or ECPA3_RS28960) or ECPA3_RS09355 or (ECPA3_RS24845 or ECPA3_RS28965 or ECPA3_RS28960)
   MetaNetX MNXR63975

12. Hydrolysis of Glycyl-L-glutamine, EC 3.4.11.23
   Glycyl-L-glutamine + Water <-> L-glutamine + Glycine  (cytosol)
   Genes: ECPA3_RS23675 or ECPA3_RS00760 or ECPA3_RS09990 or ECPA3_RS11750 or ECPA3_RS23205 or (ECPA3_RS28965 or ECPA3_RS28960) or ECPA3_RS09355 or (ECPA3_RS28960 or ECPA3_RS28965 or ECPA3_RS24845)
   MetaNetX MNXR63972

13. Hydrolysis of Glycyl-L-glutamate, EC 3.4.11.23
   Glycyl-L-glutamate + Water <-> L-glutamate + Glycine  (cytosol)
   Genes: ECPA3_RS23675 or ECPA3_RS00760 or ECPA3_RS09990 or ECPA3_RS11750 or ECPA3_RS23205 or (ECPA3_RS28960 or ECPA3_RS28965) or ECPA3_RS09355 or (ECPA3_RS28965 or ECPA3_RS28960 or ECPA3_RS24845)
   MetaNetX MNXR63973

14. Hydrolysis of Glycylleucine, EC 3.4.11.2
   Glycylleucine + Water <-> Glycine + L-leucine  (cytosol)
   Genes: ECPA3_RS23675 or ECPA3_RS00760 or ECPA3_RS09990 or ECPA3_RS11750 or ECPA3_RS23205 or (ECPA3_RS28960 or ECPA3_RS28965) or ECPA3_RS09355 or (ECPA3_RS24845 or ECPA3_RS28960 or ECPA3_RS28965)
   MetaNetX MNXR100349

15. Hydrolysis of Glycylphenylalanine, EC 3.4.11.2
   Glycylphenylalanine + Water <-> Glycine + L-phenylalanine  (cytosol)
   Genes: ECPA3_RS23675 or ECPA3_RS00760 or ECPA3_RS09990 or ECPA3_RS11750 or ECPA3_RS23205 or (ECPA3_RS28965 or ECPA3_RS28960) or ECPA3_RS09355 or (ECPA3_RS24845 or ECPA3_RS28960 or ECPA3_RS28965)
   MetaNetX MNXR100357

16. Hydrolysis of Prolylglycine, EC 3.4.13.18
   Glycylproline + Water <-> Glycine + L-proline  (cytosol)
   Genes: ECPA3_RS23675 or ECPA3_RS00760 or ECPA3_RS09990 or ECPA3_RS11750 or ECPA3_RS23205 or (ECPA3_RS28965 or ECPA3_RS28960) or ECPA3_RS09355 or (ECPA3_RS28965 or ECPA3_RS28960 or ECPA3_RS24845)
   MetaNetX MNXR100360

17. Hydrolysis of Glycyl-L-tyrosine, EC 3.4.11.23
   Glycyl-L-tyrosine + Water <-> Glycine + L-tyrosine  (cytosol)
   Genes: ECPA3_RS23675 or ECPA3_RS00760 or ECPA3_RS09990 or ECPA3_RS11750 or ECPA3_RS23205 or (ECPA3_RS28960 or ECPA3_RS28965) or ECPA3_RS09355 or (ECPA3_RS28960 or ECPA3_RS28965 or ECPA3_RS24845)
   MetaNetX MNXR29607

18. Gly-Cys aminopeptidase
   Gly-Cys + Water -> L-cysteine + Glycine  (cytosol)
   Genes: ECPA3_RS23675 or ECPA3_RS00760 or ECPA3_RS09990 or ECPA3_RS11750 or ECPA3_RS23205 or (ECPA3_RS28960 or ECPA3_RS28965) or ECPA3_RS09355 or (ECPA3_RS24845 or ECPA3_RS28960 or ECPA3_RS28965)
   MetaNetX MNXR29604